# Cardiolipin Biosynthesis CL(i-15:0/i-15:0/19:0/19:0) (PW599663)

Organism: Bos taurus
Category: Metabolic
Propagated by homology from PW450992

## Summary
Cardiolipin (CL) is an important component of the inner mitochondrial membrane where it constitutes about 20% of the total lipid composition. It is essential for the optimal function of numerous enzymes that are involved in mitochondrial energy metabolism (Wikipedia). Cardiolipin biosynthesis occurs mainly in the mitochondria, but there also exists an alternative synthesis route for CDP-diacylglycerol that takes place in the endoplasmic reticulum. This second route may supplement this pathway. All membrane-localized enzymes are coloured dark green in the image. First, dihydroxyacetone phosphate (or glycerone phosphate) from glycolysis is used by the cytosolic enzyme glycerol-3-phosphate dehydrogenase [NAD(+)] to synthesize sn-glycerol 3-phosphate. Second, the mitochondrial outer membrane enzyme glycerol-3-phosphate acyltransferase esterifies an acyl-group to the sn-1 position of sn-glycerol 3-phosphate to form 1-acyl-sn-glycerol 3-phosphate (lysophosphatidic acid or LPA). Third, the enzyme 1-acyl-sn-glycerol-3-phosphate acyltransferase converts LPA into phosphatidic acid (PA or 1,2-diacyl-sn-glycerol 3-phosphate) by esterifying an acyl-group to the sn-2 position of the glycerol backbone. PA is then transferred to the inner mitochondrial membrane to continue cardiolipin synthesis. Fourth, magnesium-dependent phosphatidate cytidylyltransferase catalyzes the conversion of PA into CDP-diacylglycerol. Fifth, CDP-diacylglycerol--glycerol-3-phosphate 3-phosphatidyltransferase synthesizes phosphatidylglycerophosphate (PGP). Sixth, phosphatidylglycerophosphatase and protein-tyrosine phosphatase dephosphorylates PGP to form phosphatidylglycerol (PG). Last, cardiolipin synthase catalyzes the synthesis of cardiolipin by transferring a phosphatidyl group from a second CDP-diacylglycerol to PG. It requires a divalent metal cation cofactor.

## Proteins
Glycerol-3-phosphate dehydrogenase [NAD(+)], cytoplasmic (GPD1, Q5EA88); Glycerol-3-phosphate dehydrogenase [NAD(+)], cytoplasmic (GPD1, Q2HJE6); Phosphatidate cytidylyltransferase 2 (CDS2, A0JNC1); CDP-diacylglycerol--glycerol-3-phosphate 3-phosphatidyltransferase, mitochondrial (PGS1, Q2KJ28); Glycerol-3-phosphate acyltransferase; 1-Acyl-sn-glycerol-3-phosphate acyltransferase epsilon; Phosphatidylglycerophosphatase and protein-tyrosine phosphatase 1; Cardiolipin synthase

## Genes in the diagram
GPAM, AGPAT4, PTPMT1, CRLS1

## Metabolites
CDP-DG(19:0/19:0); CDP-DG(i-15:0/i-15:0); Coenzyme A; Cytidine monophosphate; Cytidine triphosphate; Dihydroxyacetone phosphate; Glycerol 3-phosphate; Hydrogen Ion; Isopentadecanoyl-CoA; LysoPA(i-15:0/0:0); NAD; NADH; PA(i-15:0/i-15:0); PG(16:0/16:0); Phosphate; Pyrophosphate; Water

## Reactions among these elements
1. Dihydroxyacetone phosphate + NADH => Glycerol 3-phosphate + NAD; catalyst: Glycerol-3-phosphate dehydrogenase [NAD(+)], cytoplasmic (GPD1)
2. Isopentadecanoyl-CoA + Glycerol 3-phosphate => Coenzyme A + LysoPA(i-15:0/0:0); catalyst: Glycerol-3-phosphate acyltransferase